Published model iNJ661: Inositol Metabolism
Organism: Mycobacterium tuberculosis H37Rv
1 reaction and 1 gene.
The model file names no subsystems; reactions are grouped by the subsystem or pathway that their identifiers have in BiGG, VMH, KEGG or MetaCyc, so a group may be only a fragment of its pathway.

1. methylmalonate-semialdehyde dehydrogenase (malonic semialdehyde) (MMSAD3), EC 1.2.1, 1.2.1.18, 1.2.1.27
   CoA + Malonate semialdehyde + NAD+ -> Acetyl-CoA + CO2 + NADH  (cytosol)
   Genes: mmsA [Rv0753c]